4_gapfilling_aucome (AuReMe/MeneVal): glucose degradation (oxidative)
Organism: an organism or community that the file does not name
3 reactions and 3 genes.

1. 6-Phospho-2-dehydro-D-gluconate:NAD+ 2-oxidoreductase (1.1.1.43-RXN)
   2-dehydro-6-phospho-D-gluconate + NAD(P)H + H+ => D-gluconate 6-phosphate + NAD(P)+  (cytosol)
   Genes: c2556

2. D-Glucono-1,5-lactone lactonohydrolase (GLUCONOLACT-RXN)
   D-glucono-1,5-lactone + H2O => H+ + D-gluconate  (cytosol)

3. Glucose dehydrogenase (RXN0-6373)
   a ubiquinone [cytosol] + D-glucopyranose [extracellular] => an ubiquinol [cytosol] + D-glucono-1,5-lactone [extracellular]
   Genes: (c0922) or (c0153)